# De Novo Triacylglycerol Biosynthesis TG(18:0/18:0/24:0) (SMP0065819, PW066829)

Organism: Mus musculus
Category: Metabolic

## Description
A triglyceride (TG, triacylglycerol, TAG, or triacylglyceride) is an ester derived from glycerol and three fatty acids. Triglycerides are the main constituents of body fat in humans and other animals, as well as vegetable fat. They are also present in the blood to enable the bidirectional transference of adipose fat and blood glucose from the liver, and are a major component of human skin oils (Wikipedia). De novo biosynthesis of triglycerides is also known as the phosphatidic acid pathway, and it is mainly associated with the liver and adipose tissue. All membrane-localized enzymes are coloured dark green in the image. First, dihydroxyacetone phosphate (or glycerone phosphate) from glycolysis is used by the cytosolic enzyme glycerol-3-phosphate dehydrogenase [NAD(+)] to synthesize sn-glycerol 3-phosphate. Second, the mitochondrial outer membrane enzyme glycerol-3-phosphate acyltransferase esterifies an acyl-group to the sn-1 position of sn-glycerol 3-phosphate to form 1-acyl-sn-glycerol 3-phosphate (lysophosphatidic acid or LPA). The next three steps are localized to the endoplasmic reticulum membrane. The enzyme 1-acyl-sn-glycerol-3-phosphate acyltransferase converts LPA into phosphatidic acid (1,2-diacyl-sn-glycerol 3-phosphate) by esterifying an acyl-group to the sn-2 position of the glycerol backbone. Next, magnesium-dependent phosphatidate phosphatase catalyzes the conversion of phosphatidic acid into diacylglycerol. Last, the enzyme diacylglycerol O-acyltransferase synthesizes triacylglycerol from diacylglycerol and a fatty acyl-CoA.

## Reactions and transport
1. NADH + Dihydroxyacetone phosphate + Hydrogen Ion => NAD + Glycerol 3-phosphate; catalysed by Glycerol-3-phosphate dehydrogenase [NAD(+)], cytoplasmic (Gpd1)
2. Stearoyl-CoA + Glycerol 3-phosphate => Coenzyme A + LPA(18:0/0:0); catalysed by Glycerol-3-phosphate acyltransferase 1, mitochondrial (Gpam)
3. Transport: LPA(18:0/0:0) [Mitochondrial Outer Membrane] => LPA(18:0/0:0) [Endoplasmic Reticulum Membrane]
4. Stearoyl-CoA + LPA(18:0/0:0) => Coenzyme A + PA(18:0/18:0); catalysed by 1-acyl-sn-glycerol-3-phosphate acyltransferase beta (Agpat2)
5. Water + PA(18:0/18:0) => DG(18:0/18:0/0:0) + Phosphate; catalysed by Phosphatidate phosphatase LPIN1 (Lpin1)
6. Tetracosanoyl-CoA + DG(18:0/18:0/0:0) => Coenzyme A + TG(18:0/18:0/24:0); catalysed by Diacylglycerol O-acyltransferase 1 (Dgat1)

## Linked pathways
Glycolysis via Dihydroxyacetone phosphate

## Proteins
Diacylglycerol O-acyltransferase 1 (Dgat1, Q9Z2A7); Glycerol-3-phosphate acyltransferase 1, mitochondrial (Gpam, Q61586); Phosphatidate phosphatase LPIN1 (Lpin1, Q91ZP3); 1-acyl-sn-glycerol-3-phosphate acyltransferase beta (Agpat2, Q8K3K7); Glycerol-3-phosphate dehydrogenase [NAD(+)], cytoplasmic (Gpd1, P13707)

## Metabolites
Coenzyme A; DG(18:0/18:0/0:0); Dihydroxyacetone phosphate; Glycerol 3-phosphate; Hydrogen Ion; LPA(18:0/0:0); NAD; NADH; PA(18:0/18:0); Phosphate; Stearoyl-CoA; TG(18:0/18:0/24:0); Tetracosanoyl-CoA; Water